Peptidoglycan biosynthesis in Helicobacter pylori oki154
Subsystem of 1382923.3 (emmamglass/Bacterial_Pathogens_GENRE_Database), a genome-scale metabolic model of Helicobacter pylori oki154. It holds 7 reactions and 12 genes.
The model file names no subsystems; reactions are grouped by the subsystem or pathway that their identifiers have in BiGG, VMH, KEGG or MetaCyc, so a group may be only a fragment of its pathway.
Gene identifiers with a prefix, such as toc:Toce_0254, appear to be sequence matches in KEGG and can belong to other species.

1. [Poly-N-Acetyl-D-Glucosaminyl-(1->4)-(N-Acetyl-D-Muramoylpentapeptide)]-Diphosphoundecaprenol:[N-Acetyl-D-Glucosaminyl-(1->4)-N-Acetyl-D-Muramoylpentapeptide]-Diphosphoundecaprenol Polysaccharidetransferase (rxn06718_c), EC 2.4.1.129
   Bactoprenyl diphosphate => Undecaprenyl-diphospho-N-acetylmuramoyl--N-acetylglucosamine-L-ala-D-glu-meso-2-6-diaminopimeloyl-D-ala-D-ala  (cytosol)
   Genes: toc:Toce_0254 or cpy:Cphy_1337 or nmv:NITMOv2_4097 or pft:JBW_02086

2. Udp-N-Acetyl-D-Glucosamine:Undecaprenyl-Diphospho-N-Acetylmuramoyl-L-Alanyl-Gamma-D-Glutamyl-Meso-2,6-Diaminopimeloyl-D-Alanyl-D-Alanine 4-Beta-N-Acetylglucosaminlytransferase (rxn03408_c), EC 2.4.1.227
   Undecaprenyl-diphospho-N-acetylmuramoyl-L-alanyl-D-glutamyl-meso-2-6-diaminopimeloyl-D-alanyl-D-alanine + UDP-N-acetylglucosamine <=> Undecaprenyl-diphospho-N-acetylmuramoyl--N-acetylglucosamine-L-ala-D-glu-meso-2-6-diaminopimeloyl-D-ala-D-ala + UDP  (cytosol)
   Genes: hpye:HPOKI154_05760

3. Undecaprenyl-diphosphate phosphohydrolase (rxn03901_c), EC 3.6.1.27
   Bactoprenyl diphosphate + H2O => Phosphate + 2 H+ + Undecaprenylphosphate  (cytosol)
   Genes: hcm:HCD_02085 or cari:FNU76_10650 or hpyd:HPOKI128_04090

4. Udpmurac(Oyl-L-Ala-D-Gamma-Glu-L-Lys-D-Ala-D-Ala):Undecaprenyl-Phosphate Phospho-N-Acetylmuramoyl-Pentapeptide-Transferase (rxn03903_c), EC 2.7.8.13
   Undecaprenylphosphate + UDPMurAc(oyl-L-Ala-D-gamma-Glu-L-Lys-D-Ala-D-Ala) <=> UMP + MurAc(oyl-L-Ala-D-gamma-Glu-L-Lys-D-Ala-D-Ala)-diphospho- undecaprenol  (cytosol)
   Genes: hpye:HPOKI154_02685

5. Udp-N-Acetylmuramoyl-L-Alanyl-Gamma-D-Glutamyl-Meso-2,6-Diaminopimeloyl-D-Alanyl-D-Alanine:Undecaprenyl-Phosphate Phospho-N-Acetylmuramoyl-Pentapeptide-Transferase (rxn03904_c), EC 2.7.8.13
   UDP-N-acetylmuramoyl-L-alanyl-D-glutamyl-6-carboxy-L-lysyl-D-alanyl- D-alanine + Undecaprenylphosphate <=> UMP + Undecaprenyl-diphospho-N-acetylmuramoyl-L-alanyl-D-glutamyl-meso-2-6-diaminopimeloyl-D-alanyl-D-alanine  (cytosol)
   Genes: hpye:HPOKI154_02685

6. Udp-N-Acetyl-D-Glucosamine:N-Acetyl-Alpha-D-Muramyl(Oyl-L-Ala-Gamma-D-Glu-L-Lys-D-Ala-D-Ala)-Diphosphoundecaprenol 4-Beta-N-Acetylglucosaminlytransferase (rxn03933_c), EC 2.4.1.227
   MurAc(oyl-L-Ala-D-gamma-Glu-L-Lys-D-Ala-D-Ala)-diphospho- undecaprenol + UDP-N-acetylglucosamine <=> Undecaprenyl-diphospho-N-acetylmuramoyl-(N-acetylglucosamine)-L-alanyl-gamma-D-glutamyl-L-lysyl-D-alanyl-D-alanine + UDP  (cytosol)
   Genes: hpye:HPOKI154_05760

7. Udp-N-Acetylmuramoyl-L-Alanyl-D-Glutamyl-L-Lysine:Alanyl-D-Alanine Ligase (Adp-Forming) (rxn03140_c), EC 6.3.2.10
   UDP-N-acetylmuramoyl-L-alanyl-D-glutamyl-L-lysine + ATP + Ala-Ala <=> UDP-N-acetylmuramoyl-L-alanyl-D-glutamyl-L-lysyl-D-alanyl-D-alanine + ADP + Phosphate + H+  (cytosol)
   Genes: hpye:HPOKI154_03755 or upv:EJN92_15375 or hmo:HM1_1592

Genes: hpye:HPOKI154_05760, hpye:HPOKI154_02685, toc:Toce_0254, cpy:Cphy_1337, nmv:NITMOv2_4097, pft:JBW_02086, hcm:HCD_02085, cari:FNU76_10650, hpyd:HPOKI128_04090, hpye:HPOKI154_03755, upv:EJN92_15375, hmo:HM1_1592